BF_BR (itsamit/BovineGut): Reactions with no subsystem (part 3 of 5)
Organism: an organism or community that the file does not name
750 reactions and 423 genes.

341. Teichoic acid (unsubstituted) export, EC 3.6.3.40
   Prenol-45n teichoic acid + Peptidoglycan polymer (n-1 subunits) <=> glycerol teichoic acid (n=45), linked, unsubstituted + H+ + Undecaprenylphosphate  (c0bf)
   Genes: (fig|6666666.1032887.peg.2778 or fig|6666666.1032887.peg.3560) and (fig|6666666.1032887.peg.2779)

342. Teichoic acid (D-alanine substituted) export, EC 3.6.3.40
   Prenol-45n teichoic acid-alanine substituted + Peptidoglycan polymer (n-1 subunits) <=> glycerol teichoic acid (n=45), linked, D-ala substituted + H+ + Undecaprenylphosphate  (c0bf)
   Genes: (fig|6666666.1032887.peg.2778 or fig|6666666.1032887.peg.3560) and (fig|6666666.1032887.peg.2779)

343. Peptidoglycan subunit synthesis
   Undecaprenyl-diphospho-N-acetylmuramoyl--N-acetylglucosamine-L-ala-D-glu-meso-2-6-diaminopimeloyl-D-ala-D-ala + Peptidoglycan polymer (n-1 subunits) <=> Peptidoglycan polymer (n subunits) + Bactoprenyl diphosphate  (c0bf)
   Genes: fig|6666666.1032887.peg.3945

344. methionyl aminopeptidase
   H2O + ala-L-Thr-L <=> L-Threonine + L-Alanine  (c0bf)
   Genes: fig|6666666.1032887.peg.2639 or fig|6666666.1032887.peg.2852

345. aminopeptidase, EC 3.4.13.18
   Ala-Gln + H2O <=> L-Alanine + L-Glutamine  (c0bf)
   Genes: fig|6666666.1032887.peg.2852 or fig|6666666.1032887.peg.2639

346. aminopeptidase, EC 3.4.13.18
   H2O + ala-L-asp-L <=> L-Alanine + L-Aspartate  (c0bf)
   Genes: fig|6666666.1032887.peg.2852 or fig|6666666.1032887.peg.2639

347. aminopeptidase, EC 3.4.13.18
   Ala-His + H2O <=> L-Alanine + L-Histidine  (c0bf)
   Genes: fig|6666666.1032887.peg.2639 or fig|6666666.1032887.peg.2852

348. L-Histidinol:NAD+ oxidoreductase, EC 1.1.1.23
   H2O + 2 NAD + L-Histidinol <=> 2 NADH + 3 H+ + L-Histidine  (c0bf)
   Genes: fig|6666666.1032887.peg.2287

349. Gly-Leu aminopeptidase, EC 3.4.11.2
   Gly-Leu + H2O <=> Glycine + L-Leucine  (c0bf)
   Genes: fig|6666666.1032887.peg.2852 or fig|6666666.1032887.peg.2639

350. aminopeptidase, EC 3.4.13.18
   H2O + Gly-Met <=> Glycine + L-Methionine  (c0bf)
   Genes: fig|6666666.1032887.peg.2852 or fig|6666666.1032887.peg.2639

351. Glycodeoxycholate amidohydrolase, EC 3.5.1.24
   Glycodeoxycholate + H2O <=> Glycine + Deoxycholate  (c0bf)
   Genes: fig|6666666.1032887.peg.2280 or fig|6666666.1032887.peg.3133

352. methionyl aminopeptidase
   H2O + gly-asn-L <=> Glycine + L-Asparagine  (c0bf)
   Genes: fig|6666666.1032887.peg.2852 or fig|6666666.1032887.peg.2639

353. Taurodeoxycholate amidohydrolase, EC 3.5.1.24
   Taurodeoxycholate + H2O <=> Deoxycholate + Taurine  (c0bf)
   Genes: fig|6666666.1032887.peg.2280 or fig|6666666.1032887.peg.3133

354. thiazole phosphate synthesis
   ATP + L-Tyrosine + L-Cysteine + 1-deoxy-D-xylulose5-phosphate => 4-Hydroxy-benzylalcohol + H2O + CO2 + PPi + AMP + L-Alanine + 2 H+ + 4-Methyl-5--2-phosphoethyl-thiazole  (c0bf)
   Genes: (fig|6666666.1032887.peg.3606) and (fig|6666666.1032887.peg.3999) and unknown genes

355. O-Acylcarnitine acylhydrolase, EC 3.1.1.28
   O-Acylcarnitine + H2O <=> Carnitine + Carboxylic acid + H+  (c0bf)
   Genes: fig|6666666.1032887.peg.42

356. rxn07056, EC 3.5.1.1, 3.5.1.12, 3.5.1.19
   Amide + H2O <=> NH3 + Carboxylic acid  (c0bf)
   Genes: fig|6666666.1032887.peg.875

357. FACOAL160(ISO), EC 6.2.1.3
   fa6 + ATP + CoA => AMP + fa6coa + PPi  (c0bf)
   Genes: fig|6666666.1032887.peg.3897 or fig|6666666.1032887.peg.946 or fig|6666666.1032887.peg.417 or fig|6666666.1032887.peg.2932 or fig|6666666.1032887.peg.2685 or fig|6666666.1032887.peg.2211 or fig|6666666.1032887.peg.1864

358. 14-methyl-pentadecanoyl-ACP:[acyl-carrier-protein] transferase, EC 2.3.1.0
   14-methyl-pentadecanoyl-ACP + CoA + 2 H+ <=> fa6coa + ACP  (c0bf)
   Genes: fig|6666666.1032887.peg.3208

359. Acyl carrier protein acetyltransferase
   Myristoyl-ACP + CoA <=> Myristoyl-CoA + ACP  (c0bf)
   Genes: fig|6666666.1032887.peg.3208

360. stearyl-ACP:[acyl-carrier-protein] transferase, EC 2.3.1.3
   Octodecanoyl-ACP + CoA + H+ <=> strcoa + ACP  (c0bf)
   Genes: fig|6666666.1032887.peg.3208

361. stearoyl-1-acylglycerol-3-phosphate O-acyltransferase, EC 2.3.1.51
   1-octadecanoyl-sn-glycerol 3-phosphate + strcoa + H+ => CoA + 1,2-dioctadecanoyl-sn-glycerol 3-phosphate  (c0bf)
   Genes: unknown gene

362. CDP-diacylglycerol synthetase (n-C18:0), EC 2.7.7.41
   1,2-dioctadecanoyl-sn-glycerol 3-phosphate + CTP <=> CDP-1,2-dioctadecanoylglycerol + PPi + H+  (c0bf)
   Genes: fig|6666666.1032887.peg.3338

363. Phosphatidylserine syntase (n-C18:0), EC 2.7.8.8
   L-Serine + CDP-1,2-dioctadecanoylglycerol => CMP + 2 H+ + phosphatidylserine dioctadecanoyl  (c0bf)
   Genes: fig|6666666.1032887.peg.670

364. Phosphatidylserine decarboxylase (n-C18:0), EC 4.1.1.65
   phosphatidylserine dioctadecanoyl + 2 H+ <=> phosphatidylethanolamine dioctadecanoyl + CO2  (c0bf)
   Genes: fig|6666666.1032887.peg.669

365. Phosphatidylglycerol synthase (n-C18:0), EC 2.7.8.5
   Glycerol-3-phosphate + CDP-1,2-dioctadecanoylglycerol <=> Phosphatidylglycerophosphate dioctadecanoyl + CMP  (c0bf)
   Genes: fig|6666666.1032887.peg.1294

366. phosphatidylglycerol phosphate phosphatase (n-C18:0), EC 3.1.3.27
   H2O + Phosphatidylglycerophosphate dioctadecanoyl => Phosphate + H+ + Phosphatidylglycerol dioctadecanoyl  (c0bf)
   Genes: unknown gene

367. stearoyl-cardiolipin synthase
   2 Phosphatidylglycerol dioctadecanoyl => Stearoylcardiolipin (B. subtilis) + Glycerol  (c0bf)
   Genes: unknown gene

368. diacylglycerol kinase (n-C18:0), EC 2.7.1.107
   1,2-Diacyl-sn-glycerol dioctadecanoyl + ATP <=> ADP + 1,2-dioctadecanoyl-sn-glycerol 3-phosphate  (c0bf)
   Genes: fig|6666666.1032887.peg.1693

369. 13-methyl-tetra-decanoyl-ACP:[acyl-carrier-protein] transferase, EC 2.3.1.0
   CoA + 2 H+ + 13-methyl-tetra-decanoyl-ACP <=> fa3coa + ACP  (c0bf)
   Genes: fig|6666666.1032887.peg.3208

370. 2-methylbutanoyl-CoA:[acyl-carrier-protein] transferase, EC 2.3.1.0
   2-Methylbutyryl-CoA + ACP <=> 2-methylbutyryl-ACP + CoA + H+  (c0bf)
   Genes: fig|6666666.1032887.peg.3208

371. 4-methyl-3-oxo-hexanoyl-ACP:malonyl-[acyl-carrier-protein] C-acyltransferase (decarboxylating), EC 2.3.1.0
   Malonyl-acyl-carrierprotein- + 2-methylbutyryl-ACP => 4-methyl-3-oxo-hexanoyl-ACP + CO2 + ACP  (c0bf)
   Genes: (fig|6666666.1032887.peg.3206) and (fig|6666666.1032887.peg.3210)

372. 2-methylpropionyl-CoA:[acyl-carrier-protein] transferase, EC 2.3.1.0
   Isobutyryl-CoA + ACP <=> isobutyryl-ACP + CoA + H+  (c0bf)
   Genes: fig|6666666.1032887.peg.3208

373. 2-methylpropionyl-ACP:malonyl-[acyl-carrier-protein] C-acyltransferase (decarboxylating), EC 2.3.1.0
   Malonyl-acyl-carrierprotein- + isobutyryl-ACP => 4-methyl-3-oxo-pentanoyl-ACP + CO2 + ACP  (c0bf)
   Genes: (fig|6666666.1032887.peg.3210) and (fig|6666666.1032887.peg.3206)

374. 14-methyl-hexa-decanoyl-ACP:[acyl-carrier-protein] transferase, EC 2.3.1.0
   14-methyl-hexa-decanoyl-ACP + CoA + 2 H+ <=> fa12coa + ACP  (c0bf)
   Genes: fig|6666666.1032887.peg.3208

375. anteisoheptadecanoyl-1-acylglycerol-3-phosphate O-acyltransferase, EC 2.3.1.51
   1-anteisoheptadecanoyl-sn-glycerol 3-phosphate + fa12coa => H+ + CoA + 1,2-dianteisoheptadecanoyl-sn-glycerol 3-phosphate  (c0bf)
   Genes: unknown gene

376. anteisoheptadecanoyl-Diacylglycerol kinase, EC 2.7.1.107
   1,2-Dianteisoheptadecanoyl-sn-glycerol + ATP <=> 1,2-dianteisoheptadecanoyl-sn-glycerol 3-phosphate + ADP  (c0bf)
   Genes: fig|6666666.1032887.peg.1693

377. anteisoheptadecanoyl-phosphatidate cytidylyltransferase, EC 2.7.7.41
   CTP + 1,2-dianteisoheptadecanoyl-sn-glycerol 3-phosphate <=> PPi + H+ + CDP-1,2-dianteisoheptadecanoylglycerol  (c0bf)
   Genes: fig|6666666.1032887.peg.3338

378. anteisoheptadecanoyl-CDPdiacylglycerol-serine O-phosphatidyltransferase, EC 2.7.8.8
   CDP-1,2-dianteisoheptadecanoylglycerol + L-Serine => Dianteisoheptadecanoylphosphatidylserine + CMP + 2 H+  (c0bf)
   Genes: fig|6666666.1032887.peg.670

379. anteisoheptadecanoyl-phosphatidylserine decarboxylase, EC 4.1.1.65
   2 H+ + Dianteisoheptadecanoylphosphatidylserine <=> Dianteisoheptadecanoylphosphatidylethanolamine + CO2  (c0bf)
   Genes: fig|6666666.1032887.peg.669

380. anteisoheptadecanoyl-CDPdiacylglycerol:sn-glycerol-3-phosphate 3-phosphatidyltransferase, EC 2.7.8.5
   Glycerol-3-phosphate + CDP-1,2-dianteisoheptadecanoylglycerol <=> Dianteisoheptadecanoylphosphatidylglycerophosphate + CMP  (c0bf)
   Genes: fig|6666666.1032887.peg.1294

381. anteisoheptadecanoyl-Phosphatidylglycerophosphate phosphohydrolase, EC 3.1.3.27
   H2O + Dianteisoheptadecanoylphosphatidylglycerophosphate => H+ + Dianteisoheptadecanoylphosphatidylglycerol + Phosphate  (c0bf)
   Genes: unknown gene

382. anteisoheptadecanoyl-cardiolipin synthase
   2 Dianteisoheptadecanoylphosphatidylglycerol => Anteisoheptadecanoylcardiolipin (B. subtilis) + Glycerol  (c0bf)
   Genes: unknown gene

383. anteisoheptadecanoyl-glycerol-3-phosphate O-acyltransferase, EC 2.3.1.15
   fa12coa + Glycerol-3-phosphate => CoA + 1-anteisoheptadecanoyl-sn-glycerol 3-phosphate  (c0bf)
   Genes: unknown gene

384. 12-methyl-tetra-decanoyl-ACP:[acyl-carrier-protein] transferase, EC 2.3.1.0
   12-methyl-tetra-decanoyl-ACP + CoA + 2 H+ <=> fa4coa + ACP  (c0bf)
   Genes: fig|6666666.1032887.peg.3208

385. 12-methyl-tridecanoyl-ACP:[acyl-carrier-protein] transferase, EC 2.3.1.0
   CoA + 2 H+ + 12-methyl-tridecanoyl-ACP <=> fa1coa + ACP  (c0bf)
   Genes: fig|6666666.1032887.peg.3208

386. 15-methyl-hexa-decanoyl-ACP:[acyl-carrier-protein] transferase, EC 2.3.1.0
   15-methyl-hexa-decanoyl-ACP + CoA + 2 H+ <=> fa11coa + ACP  (c0bf)
   Genes: fig|6666666.1032887.peg.3208

387. isoheptadecanoyl-glycerol-3-phosphate O-acyltransferase, EC 2.3.1.15
   fa11coa + Glycerol-3-phosphate => 1-isoheptadecanoyl-sn-glycerol 3-phosphate + CoA  (c0bf)
   Genes: unknown gene

388. isoheptadecanoyl-1-acylglycerol-3-phosphate O-acyltransferase, EC 2.3.1.51
   fa11coa + 1-isoheptadecanoyl-sn-glycerol 3-phosphate => 1,2-diisoheptadecanoyl-sn-glycerol 3-phosphate + CoA + H+  (c0bf)
   Genes: unknown gene

389. isoheptadecanoyl-Diacylglycerol kinase, EC 2.7.1.107
   1,2-Diisoheptadecanoyl-sn-glycerol + ATP <=> 1,2-diisoheptadecanoyl-sn-glycerol 3-phosphate + ADP  (c0bf)
   Genes: fig|6666666.1032887.peg.1693

390. isoheptadecanoyl-phosphatidate cytidylyltransferase, EC 2.7.7.41
   CTP + 1,2-diisoheptadecanoyl-sn-glycerol 3-phosphate <=> PPi + H+ + CDP-1,2-diisoheptadecanoylglycerol  (c0bf)
   Genes: fig|6666666.1032887.peg.3338

391. isoheptadecanoyl-CDPdiacylglycerol-serine O-phosphatidyltransferase, EC 2.7.8.8
   CDP-1,2-diisoheptadecanoylglycerol + L-Serine => Diisoheptadecanoylphosphatidylserine + CMP + 2 H+  (c0bf)
   Genes: fig|6666666.1032887.peg.670

392. isoheptadecanoyl-phosphatidylserine decarboxylase, EC 4.1.1.65
   2 H+ + Diisoheptadecanoylphosphatidylserine <=> Diisoheptadecanoylphosphatidylethanolamine + CO2  (c0bf)
   Genes: fig|6666666.1032887.peg.669

393. isoheptadecanoyl-CDPdiacylglycerol:sn-glycerol-3-phosphate 3-phosphatidyltransferase, EC 2.7.8.5
   Glycerol-3-phosphate + CDP-1,2-diisoheptadecanoylglycerol <=> Diisoheptadecanoylphosphatidylglycerophosphate + CMP  (c0bf)
   Genes: fig|6666666.1032887.peg.1294

394. isoheptadecanoyl-Phosphatidylglycerophosphate phosphohydrolase, EC 3.1.3.27
   H2O + Diisoheptadecanoylphosphatidylglycerophosphate => Diisoheptadecanoylphosphatidylglycerol + Phosphate + H+  (c0bf)
   Genes: unknown gene

395. isoheptadecanoyl-cardiolipin synthase
   2 Diisoheptadecanoylphosphatidylglycerol => Isoheptadecanoylcardiolipin (B. subtilis) + Glycerol  (c0bf)
   Genes: unknown gene

396. 3-methylbutanoyl-CoA:[acyl-carrier-protein] transferase, EC 2.3.1.0
   Isovaleryl-CoA + ACP <=> CoA + H+ + isovaleryl-ACP  (c0bf)
   Genes: fig|6666666.1032887.peg.3208

397. 3-methylbutanoyl-ACP:malonyl-[acyl-carrier-protein] C-acyltransferase (decarboxylating), EC 2.3.1.0
   isovaleryl-ACP + Malonyl-acyl-carrierprotein- => 5-methyl-3-oxo-hexanoyl-ACP + CO2 + ACP  (c0bf)
   Genes: (fig|6666666.1032887.peg.3206) and (fig|6666666.1032887.peg.3210)

398. 5-methyl-3-oxo-hexanoyl-ACP:NADP+ oxidoreductase, EC 1.1.1.0
   H+ + 5-methyl-3-oxo-hexanoyl-ACP + NADPH => NADP + 5-methyl-3-hydroxy-hexanoyl-ACP  (c0bf)
   Genes: unknown gene

399. 5-methyl-3-hydroxy-hexanoyl-ACP hydro-lyase, EC 4.2.1.0
   5-methyl-3-hydroxy-hexanoyl-ACP => 5-methyl-trans-hex-2-enoyl-ACP + H2O  (c0bf)
   Genes: unknown gene

400. 5-methyl-trans-hex-2-enoyl-ACP:NADP+ oxidoreductase (A-specific), EC 1.3.1.0
   NADPH + H+ + 5-methyl-trans-hex-2-enoyl-ACP => 5-methyl-hexanoyl-ACP + NADP  (c0bf)
   Genes: unknown gene

401. 5-methyl-hexanoyl-ACP:malonyl-[acyl-carrier-protein] C-acyltransferase (decarboxylating), EC 2.3.1.0
   5-methyl-hexanoyl-ACP + Malonyl-acyl-carrierprotein- => 7-methyl-3-oxo-octanoyl-ACP + CO2 + ACP  (c0bf)
   Genes: (fig|6666666.1032887.peg.3210) and (fig|6666666.1032887.peg.3206)

402. 7-methyl-3-oxo-octanoyl-ACP:NADP+ oxidoreductase, EC 1.1.1.0
   H+ + NADPH + 7-methyl-3-oxo-octanoyl-ACP => 7-methyl-3-hydroxy-octanoyl-ACP + NADP  (c0bf)
   Genes: unknown gene

403. 7-methyl-3-hydroxy-octanoyl-ACP hydro-lyase, EC 4.2.1.0
   7-methyl-3-hydroxy-octanoyl-ACP => 7-methyl-trans-oct-2-enoyl-ACP + H2O  (c0bf)
   Genes: unknown gene

404. 7-methyl-trans-oct-2-enoyl-ACP:NADP+ oxidoreductase (A-specific), EC 1.3.1.0
   7-methyl-trans-oct-2-enoyl-ACP + H+ + NADPH => NADP + 7-methyl-octanoyl-ACP  (c0bf)
   Genes: unknown gene

405. 7-methyl-octanoyl-ACP:malonyl-[acyl-carrier-protein] C-acyltransferase (decarboxylating), EC 2.3.1.0
   Malonyl-acyl-carrierprotein- + 7-methyl-octanoyl-ACP => 9-methyl-3-oxo-decanoyl-ACP + CO2 + ACP  (c0bf)
   Genes: (fig|6666666.1032887.peg.3206) and (fig|6666666.1032887.peg.3210)

406. 9-methyl-3-oxo-decanoyl-ACP:NADP+ oxidoreductase, EC 1.1.1.0
   9-methyl-3-oxo-decanoyl-ACP + NADPH + H+ => 9-methyl-3-hydroxy-decanoyl-ACP + NADP  (c0bf)
   Genes: unknown gene

407. 9-methyl-3-hydroxy-decanoyl-ACP hydro-lyase, EC 4.2.1.0
   9-methyl-3-hydroxy-decanoyl-ACP => H2O + 9-methyl-trans-dec-2-enoyl-ACP  (c0bf)
   Genes: unknown gene

408. 9-methyl-trans-dec-2-enoyl-ACP:NAD+ oxidoreductase (A-specific), EC 1.3.1.0
   9-methyl-trans-dec-2-enoyl-ACP + NADH + H+ => NAD + 9-methyl-decanoyl-ACP  (c0bf)
   Genes: unknown gene

409. 9-methyl-decanoyl-ACP:malonyl-[acyl-carrier-protein] C-acyltransferase (decarboxylating), EC 2.3.1.0
   9-methyl-decanoyl-ACP + Malonyl-acyl-carrierprotein- => 11-methyl-3-oxo-dodecanoyl-ACP + CO2 + ACP  (c0bf)
   Genes: (fig|6666666.1032887.peg.3206) and (fig|6666666.1032887.peg.3210)

410. 11-methyl-3-oxo-dodecanoyl-ACP:NADP+ oxidoreductase, EC 1.1.1.0
   11-methyl-3-oxo-dodecanoyl-ACP + NADPH + H+ => 11-methyl-3-hydroxy-dodecanoyl-ACP + NADP  (c0bf)
   Genes: unknown gene

411. 11-methyl-3-hydroxy-dodecanoyl-ACP hydro-lyase, EC 4.2.1.0
   11-methyl-3-hydroxy-dodecanoyl-ACP => 11-methyl-trans-dodec-2-enoyl-ACP + H2O  (c0bf)
   Genes: unknown gene

412. 11-methyl-trans-dodec-2-enoyl-ACP:NAD+ oxidoreductase (A-specific), EC 1.3.1.0
   11-methyl-trans-dodec-2-enoyl-ACP + H+ + NADH => 11-methyl-dodecanoyl-ACP + NAD  (c0bf)
   Genes: unknown gene

413. 11-methyl-dodecanoyl-ACP:malonyl-[acyl-carrier-protein] C-acyltransferase (decarboxylating), EC 2.3.1.0
   11-methyl-dodecanoyl-ACP + Malonyl-acyl-carrierprotein- => 13-methyl-3-oxo-tetra-decanoyl-ACP + CO2 + ACP  (c0bf)
   Genes: (fig|6666666.1032887.peg.3210) and (fig|6666666.1032887.peg.3206)

414. 13-methyl-3-oxo-tetra-decanoyl-ACP:NADP+ oxidoreductase, EC 1.1.1.0
   13-methyl-3-oxo-tetra-decanoyl-ACP + NADPH + H+ => 13-methyl-3-hydroxy-tetra-decanoyl-ACP + NADP  (c0bf)
   Genes: unknown gene

415. 13-methyl-3-hydroxy-tetra-decanoyl-ACP hydro-lyase, EC 4.2.1.0
   13-methyl-3-hydroxy-tetra-decanoyl-ACP => 13-methyl-trans-tetra-dec-2-enoyl-ACP + H2O  (c0bf)
   Genes: unknown gene

416. 13-methyl-trans-tetra-dec-2-enoyl-ACP:NAD+ oxidoreductase (A-specific), EC 1.3.1.0
   13-methyl-trans-tetra-dec-2-enoyl-ACP + H+ + NADH => NAD + 13-methyl-tetra-decanoyl-ACP  (c0bf)
   Genes: unknown gene

417. 13-methyl-tetra-decanoyl-ACP:malonyl-[acyl-carrier-protein] C-acyltransferase (decarboxylating), EC 2.3.1.0
   13-methyl-tetra-decanoyl-ACP + Malonyl-acyl-carrierprotein- => 15-methyl-3-oxo-hexa-decanoyl-ACP + CO2 + ACP  (c0bf)
   Genes: (fig|6666666.1032887.peg.3206) and (fig|6666666.1032887.peg.3210)

418. 15-methyl-3-oxo-hexa-decanoyl-ACP:NADP+ oxidoreductase, EC 1.1.1.0
   15-methyl-3-oxo-hexa-decanoyl-ACP + H+ + NADPH => 15-methyl-3-hydroxy-hexa-decanoyl-ACP + NADP  (c0bf)
   Genes: unknown gene

419. 15-methyl-3-hydroxy-hexa-decanoyl-ACP hydro-lyase, EC 4.2.1.0
   15-methyl-3-hydroxy-hexa-decanoyl-ACP => 15-methyl-trans-hexa-dec-2-enoyl-ACP + H2O  (c0bf)
   Genes: unknown gene

420. 15-methyl-trans-hexa-dec-2-enoyl-ACP:NADP+ oxidoreductase (A-specific), EC 1.3.1.0
   NADPH + 15-methyl-trans-hexa-dec-2-enoyl-ACP + H+ => NADP + 15-methyl-hexa-decanoyl-ACP  (c0bf)
   Genes: unknown gene

421. 4-methyl-3-oxo-hexanoyl-ACP:NADP+ oxidoreductase, EC 1.1.1.0
   4-methyl-3-oxo-hexanoyl-ACP + NADPH + H+ => 4-methyl-3-hydroxy-hexanoyl-ACP + NADP  (c0bf)
   Genes: unknown gene

422. 4-methyl-3-hydroxy-hexanoyl-ACP hydro-lyase, EC 4.2.1.0
   4-methyl-3-hydroxy-hexanoyl-ACP => 4-methyl-trans-hex-2-enoyl-ACP + H2O  (c0bf)
   Genes: unknown gene

423. 4-methyl-trans-hex-2-enoyl-ACP:NADP+ oxidoreductase (A-specific), EC 1.3.1.0
   NADPH + H+ + 4-methyl-trans-hex-2-enoyl-ACP => 4-methyl-hexanoyl-ACP + NADP  (c0bf)
   Genes: unknown gene

424. 4-methyl-hexanoyl-ACP:malonyl-[acyl-carrier-protein] C-acyltransferase (decarboxylating), EC 2.3.1.0
   4-methyl-hexanoyl-ACP + Malonyl-acyl-carrierprotein- => 6-methyl-3-oxo-octanoyl-ACP + CO2 + ACP  (c0bf)
   Genes: (fig|6666666.1032887.peg.3206) and (fig|6666666.1032887.peg.3210)

425. 6-methyl-3-oxo-octanoyl-ACP:NADP+ oxidoreductase, EC 1.1.1.0
   NADPH + 6-methyl-3-oxo-octanoyl-ACP + H+ => 6-methyl-3-hydroxy-octanoyl-ACP + NADP  (c0bf)
   Genes: unknown gene

426. 6-methyl-3-hydroxy-octanoyl-ACP hydro-lyase, EC 4.2.1.0
   6-methyl-3-hydroxy-octanoyl-ACP => 6-methyl-trans-oct-2-enoyl-ACP + H2O  (c0bf)
   Genes: unknown gene

427. 6-methyl-trans-oct-2-enoyl-ACP:NAD+ oxidoreductase (A-specific), EC 1.3.1.0
   6-methyl-trans-oct-2-enoyl-ACP + H+ + NADH => NAD + 6-methyl-octanoyl-ACP  (c0bf)
   Genes: unknown gene

428. 6-methyl-octanoyl-ACP:malonyl-[acyl-carrier-protein] C-acyltransferase (decarboxylating), EC 2.3.1.0
   6-methyl-octanoyl-ACP + Malonyl-acyl-carrierprotein- => 8-methyl-3-oxo-decanoyl-ACP + CO2 + ACP  (c0bf)
   Genes: (fig|6666666.1032887.peg.3210) and (fig|6666666.1032887.peg.3206)

429. 8-methyl-3-oxo-decanoyl-ACP:NADP+ oxidoreductase, EC 1.1.1.0
   8-methyl-3-oxo-decanoyl-ACP + H+ + NADPH => 8-methyl-3-hydroxy-decanoyl-ACP + NADP  (c0bf)
   Genes: unknown gene

430. 8-methyl-3-hydroxy-decanoyl-ACP hydro-lyase, EC 4.2.1.0
   8-methyl-3-hydroxy-decanoyl-ACP => 8-methyl-trans-dec-2-enoyl-ACP + H2O  (c0bf)
   Genes: unknown gene

431. 8-methyl-trans-dec-2-enoyl-ACP:NAD+ oxidoreductase (A-specific), EC 1.3.1.0
   8-methyl-trans-dec-2-enoyl-ACP + H+ + NADH => NAD + 8-methyl-decanoyl-ACP  (c0bf)
   Genes: unknown gene

432. 8-methyl-decanoyl-ACP:malonyl-[acyl-carrier-protein] C-acyltransferase (decarboxylating), EC 2.3.1.0
   8-methyl-decanoyl-ACP + Malonyl-acyl-carrierprotein- => 10-methyl-3-oxo-dodecanoyl-ACP + CO2 + ACP  (c0bf)
   Genes: (fig|6666666.1032887.peg.3206) and (fig|6666666.1032887.peg.3210)

433. 10-methyl-3-oxo-dodecanoyl-ACP:NADP+ oxidoreductase, EC 1.1.1.0
   H+ + 10-methyl-3-oxo-dodecanoyl-ACP + NADPH => 10-methyl-3-hydroxy-dodecanoyl-ACP + NADP  (c0bf)
   Genes: unknown gene

434. 10-methyl-3-hydroxy-dodecanoyl-ACP hydro-lyase, EC 4.2.1.0
   10-methyl-3-hydroxy-dodecanoyl-ACP => H2O + 10-methyl-trans-dodec-2-enoyl-ACP  (c0bf)
   Genes: unknown gene

435. 10-methyl-trans-dodec-2-enoyl-ACP:NADP+ oxidoreductase (A-specific), EC 1.3.1.0
   10-methyl-trans-dodec-2-enoyl-ACP + NADPH + H+ => NADP + 10-methyl-dodecanoyl-ACP  (c0bf)
   Genes: unknown gene

436. 10-methyl-dodecanoyl-ACP:malonyl-[acyl-carrier-protein] C-acyltransferase (decarboxylating), EC 2.3.1.0
   10-methyl-dodecanoyl-ACP + Malonyl-acyl-carrierprotein- => 12-methyl-3-oxo-tetra-decanoyl-ACP + CO2 + ACP  (c0bf)
   Genes: (fig|6666666.1032887.peg.3206) and (fig|6666666.1032887.peg.3210)

437. 12-methyl-3-oxo-tetra-decanoyl-ACP:NADP+ oxidoreductase, EC 1.1.1.0
   H+ + 12-methyl-3-oxo-tetra-decanoyl-ACP + NADPH => 12-methyl-3-hydroxy-tetra-decanoyl-ACP + NADP  (c0bf)
   Genes: unknown gene

438. 12-methyl-3-hydroxy-tetra-decanoyl-ACP hydro-lyase, EC 4.2.1.0
   12-methyl-3-hydroxy-tetra-decanoyl-ACP => H2O + 12-methyl-trans-tetra-dec-2-enoyl-ACP  (c0bf)
   Genes: unknown gene

439. 12-methyl-trans-tetra-dec-2-enoyl-ACP:NAD+ oxidoreductase (A-specific), EC 1.3.1.0
   12-methyl-trans-tetra-dec-2-enoyl-ACP + H+ + NADH => NAD + 12-methyl-tetra-decanoyl-ACP  (c0bf)
   Genes: unknown gene

440. 12-methyl-tetra-decanoyl-ACP:malonyl-[acyl-carrier-protein] C-acyltransferase (decarboxylating), EC 2.3.1.0
   Malonyl-acyl-carrierprotein- + 12-methyl-tetra-decanoyl-ACP => 14-methyl-3-oxo-hexa-decanoyl-ACP + CO2 + ACP  (c0bf)
   Genes: (fig|6666666.1032887.peg.3210) and (fig|6666666.1032887.peg.3206)

441. 14-methyl-3-oxo-hexa-decanoyl-ACP:NADP+ oxidoreductase, EC 1.1.1.0
   14-methyl-3-oxo-hexa-decanoyl-ACP + H+ + NADPH => 14-methyl-3-hydroxy-hexa-decanoyl-ACP + NADP  (c0bf)
   Genes: unknown gene

442. 14-methyl-3-hydroxy-hexa-decanoyl-ACP hydro-lyase, EC 4.2.1.0
   14-methyl-3-hydroxy-hexa-decanoyl-ACP => 14-methyl-trans-hexa-dec-2-enoyl-ACP + H2O  (c0bf)
   Genes: unknown gene

443. 14-methyl-trans-hexa-dec-2-enoyl-ACP:NADP+ oxidoreductase (A-specific), EC 1.3.1.0
   14-methyl-trans-hexa-dec-2-enoyl-ACP + H+ + NADPH => NADP + 14-methyl-hexa-decanoyl-ACP  (c0bf)
   Genes: unknown gene

444. isohexadecanoyl-lipoteichoic acid synthesis (n=24), linked, unsubstituted, EC 2.7.8.12
   24 CDPglycerol + Diglucosyl-1,2 diisohexadecanoylglycerol <=> Isohexadecanoyllipoteichoic acid (n=24), linked, unsubstituted + 24 CMP + 24 H+  (c0bf)
   Genes: fig|6666666.1032887.peg.3563

445. DNA replication
   => DNA replication  (c0bf)
   Genes: (fig|6666666.1032887.peg.2493) and unknown gene and (fig|6666666.1032887.peg.2967) and unknown gene and (fig|6666666.1032887.peg.3307) and (fig|6666666.1032887.peg.3370) and unknown genes and (fig|6666666.1032887.peg.3308) and unknown gene and (fig|6666666.1032887.peg.3830) and (fig|6666666.1032887.peg.832 or fig|6666666.1032887.peg.3003) and (fig|6666666.1032887.peg.1757) and (fig|6666666.1032887.peg.545) and (fig|6666666.1032887.peg.3311) and (fig|6666666.1032887.peg.2336) and (fig|6666666.1032887.peg.2335) and unknown gene and (fig|6666666.1032887.peg.1446) and (fig|6666666.1032887.peg.3910 or fig|6666666.1032887.peg.2126) and (fig|6666666.1032887.peg.1586 or fig|6666666.1032887.peg.1269 or fig|6666666.1032887.peg.2870) and unknown gene and (fig|6666666.1032887.peg.3312)

446. ATP:guanidinoethyyl-methyl-phosphate phosphotransferase, EC 2.7.3.7
   Guanidinoethyl methyl phosphate + ATP <=> N'-Phosphoguanidinoethyl methyl phosphate + ADP + H+  (c0bf)
   Genes: fig|6666666.1032887.peg.960

447. ATP:D-ribose-5-phosphate 1-phosphotransferase, EC 2.7.1.18
   ribose-5-phosphate + ATP + H+ <=> Ribose 1,5-bisphosphate + ADP  (c0bf)
   Genes: fig|6666666.1032887.peg.2035

448. Lysophospholipase L1 (2-acylglycerophosphoethanolamine, n-C16:1) (periplasm), EC 3.1.1.5
   1-Acyl-sn-glycero-3-phosphoethanolamine hexadec-9-enoyl + H2O <=> Glycerophosphoethanolamine + hexadecenoate + H+  (c0bf)
   Genes: fig|6666666.1032887.peg.2854

449. Lysophospholipase L2 (2-acylglycerophosphoethanolamine, n-C12:0), EC 3.1.1.5
   2-Acyl-sn-glycero-3-phosphoethanolamine dodecanoyl + H2O <=> H+ + Glycerophosphoethanolamine + ddca  (c0bf)
   Genes: fig|6666666.1032887.peg.2854

450. Lysophospholipase L1 (2-acylglycerophosphoethanolamine, n-C18:1) (periplasm), EC 3.1.1.5
   L-2-Lysophosphatidylethanolamine + H2O <=> H+ + Glycerophosphoethanolamine + octadecenoate  (c0bf)
   Genes: fig|6666666.1032887.peg.2854

451. Lysophospholipase L2 (2-acylglycerophosphoethanolamine, n-C16:0), EC 3.1.1.5
   2-Acyl-sn-glycero-3-phosphoethanolamine (n-C16:0) + H2O <=> Palmitate + H+ + Glycerophosphoethanolamine  (c0bf)
   Genes: fig|6666666.1032887.peg.2854

452. Lysophospholipase L1 (2-acylglycerophosphotidate, n-C16:0) (periplasm), EC 3.1.1.5
   1-hexadecanoyl-sn-glycerol 3-phosphate + H2O <=> 2 H+ + Glycerol-3-phosphate + Palmitate  (c0bf)
   Genes: fig|6666666.1032887.peg.2854

453. isopentadecanoyl-CDPdiacylglycerol:sn-glycerol-3-phosphate 3-phosphatidyltransferase, EC 2.7.8.5
   Glycerol-3-phosphate + CDP-1,2-diisopentadecanoylglycerol <=> Diisopentadecanoylphosphatidylglycerophosphate + CMP  (c0bf)
   Genes: fig|6666666.1032887.peg.1294

454. Lysophospholipase L2 (2-acylglycerophosphotidate, n-C12:0), EC 3.1.1.5
   2-dodecanoyl-sn-glycerol 3-phosphate + H2O <=> ddca + 2 H+ + Glycerol-3-phosphate  (c0bf)
   Genes: fig|6666666.1032887.peg.2854

455. Lysophospholipase L1 (2-acylglycerophosphotidate, n-C12:0) (periplasm), EC 3.1.1.5
   1-dodecanoyl-sn-glycerol 3-phosphate + H2O <=> H+ + Glycerol-3-phosphate + ddca  (c0bf)
   Genes: fig|6666666.1032887.peg.2854

456. Lysophospholipase L2 (2-acylglycerophosphotidate, n-C18:1), EC 3.1.1.5
   2-octadec-11-enoyl-sn-glycerol 3-phosphate + H2O <=> octadecenoate + 2 H+ + Glycerol-3-phosphate  (c0bf)
   Genes: fig|6666666.1032887.peg.2854

457. Lysophospholipase L1 (2-acylglycerophosphotidate, n-C18:1) (periplasm), EC 3.1.1.5
   1-octadec-11-enoyl-sn-glycerol 3-phosphate + H2O <=> 2 H+ + Glycerol-3-phosphate + octadecenoate  (c0bf)
   Genes: fig|6666666.1032887.peg.2854

458. anteisopentadecanoyl-CDPdiacylglycerol:sn-glycerol-3-phosphate 3-phosphatidyltransferase, EC 2.7.8.5
   Glycerol-3-phosphate + CDP-1,2-dianteisopentadecanoylglycerol <=> Dianteisopentadecanoylphosphatidylglycerophosphate + CMP  (c0bf)
   Genes: fig|6666666.1032887.peg.1294

459. Phosphatidylglycerol synthase (n-C16:0), EC 2.7.8.5
   CDP-1,2-dihexadecanoylglycerol + Glycerol-3-phosphate <=> Phosphatidylglycerophosphate dihexadecanoyl + CMP  (c0bf)
   Genes: fig|6666666.1032887.peg.1294

460. Phosphatidylglycerol synthase (n-C18:1), EC 2.7.8.5
   CDP-1,2-dioctadec-11-enoylglycerol + Glycerol-3-phosphate <=> Phosphatidylglycerophosphate dioctadec-11-enoyl + CMP  (c0bf)
   Genes: fig|6666666.1032887.peg.1294

461. Lysophospholipase L2 (2-acylglycerophosphotidate, n-C18:0), EC 3.1.1.5
   2-octadecanoyl-sn-glycerol 3-phosphate + H2O <=> ocdca + 2 H+ + Glycerol-3-phosphate  (c0bf)
   Genes: fig|6666666.1032887.peg.2854

462. sn-glycerol 3-phosphate:ubiquinone oxidoreductase, EC 1.1.5.3
   Q + Glycerol-3-phosphate <=> QH2 + Glycerone-phosphate  (c0bf)
   Genes: fig|6666666.1032887.peg.335

463. sn-glycerol 3-phosphate:quinone oxidoreductase, EC 1.1.5.3
   Chinone + Glycerol-3-phosphate <=> Quinol + Glycerone-phosphate  (c0bf)
   Genes: fig|6666666.1032887.peg.335

464. Lysophospholipase L1 (2-acylglycerophosphotidate, n-C18:0) (periplasm), EC 3.1.1.5
   1-octadecanoyl-sn-glycerol 3-phosphate + H2O <=> H+ + Glycerol-3-phosphate + ocdca  (c0bf)
   Genes: fig|6666666.1032887.peg.2854

465. isohexadecanoyl-CDPdiacylglycerol:sn-glycerol-3-phosphate 3-phosphatidyltransferase, EC 2.7.8.5
   Glycerol-3-phosphate + CDP-1,2-diisohexadecanoylglycerol <=> Diisohexadecanoylphosphatidylglycerophosphate + CMP  (c0bf)
   Genes: fig|6666666.1032887.peg.1294

466. Lysophospholipase L2 (2-acylglycerophosphotidate, n-C16:1), EC 3.1.1.5
   2-hexadec-9-enoyl-sn-glycerol 3-phosphate + H2O <=> 2 H+ + Glycerol-3-phosphate + hexadecenoate  (c0bf)
   Genes: fig|6666666.1032887.peg.2854

467. Lysophospholipase L2 (2-acylglycerophosphotidate, n-C16:0), EC 3.1.1.5
   2-hexadecanoyl-sn-glycerol 3-phosphate + H2O <=> 2 H+ + Glycerol-3-phosphate + Palmitate  (c0bf)
   Genes: fig|6666666.1032887.peg.2854

468. Phosphatidylglycerol synthase (n-C14:1), EC 2.7.8.5
   Glycerol-3-phosphate + CDP-1,2-ditetradec-7-enoylglycerol <=> Phosphatidylglycerophosphate ditetradec-7-enoyl + CMP  (c0bf)
   Genes: fig|6666666.1032887.peg.1294

469. Lysophospholipase L2 (2-acylglycerophosphotidate, n-C14:0), EC 3.1.1.5
   2-tetradecanoyl-sn-glycerol 3-phosphate + H2O <=> 2 H+ + Glycerol-3-phosphate + Myristic acid  (c0bf)
   Genes: fig|6666666.1032887.peg.2854

470. Phosphatidylglycerol synthase (n-C14:0), EC 2.7.8.5
   Glycerol-3-phosphate + CDP-1,2-ditetradecanoylglycerol <=> Phosphatidylglycerophosphate ditetradecanoyl + CMP  (c0bf)
   Genes: fig|6666666.1032887.peg.1294

471. Lysophospholipase L1 (2-acylglycerophosphotidate, n-C16:1) (periplasm), EC 3.1.1.5
   1-hexadec-9-enoyl-sn-glycerol 3-phosphate + H2O <=> 2 H+ + Glycerol-3-phosphate + hexadecenoate  (c0bf)
   Genes: fig|6666666.1032887.peg.2854

472. isotetradecanoyl-CDPdiacylglycerol:sn-glycerol-3-phosphate 3-phosphatidyltransferase, EC 2.7.8.5
   Glycerol-3-phosphate + CDP-1,2-diisotetradecanoylglycerol <=> Diisotetradecanoylphosphatidylglycerophosphate + CMP  (c0bf)
   Genes: fig|6666666.1032887.peg.1294

473. Lysophospholipase L1 (2-acylglycerophosphotidate, n-C14:0) (periplasm), EC 3.1.1.5
   1-tetradecanoyl-sn-glycerol 3-phosphate + H2O <=> H+ + Glycerol-3-phosphate + Myristic acid  (c0bf)
   Genes: fig|6666666.1032887.peg.2854

474. Phosphatidylglycerol synthase (n-C12:0), EC 2.7.8.5
   Glycerol-3-phosphate + CDP-1,2-didodecanoylglycerol <=> Phosphatidylglycerophosphate didodecanoyl + CMP  (c0bf)
   Genes: fig|6666666.1032887.peg.1294

475. Phosphatidylglycerol synthase (n-C16:1), EC 2.7.8.5
   Glycerol-3-phosphate + CDP-1,2-dihexadec-9-enoylglycerol <=> Phosphatidylglycerophosphate dihexadec-9-enoyl + CMP  (c0bf)
   Genes: fig|6666666.1032887.peg.1294

476. Lysophospholipase L2 (2-acylglycerophosphoethanolamine, n-C14:0), EC 3.1.1.5
   2-Acyl-sn-glycero-3-phosphoethanolamine tetradecanoyl + H2O <=> Myristic acid + H+ + Glycerophosphoethanolamine  (c0bf)
   Genes: fig|6666666.1032887.peg.2854

477. Lysophospholipase L2 (2-acylglycerophosphoethanolamine, n-C18:1), EC 3.1.1.5
   2-Acyl-sn-glycero-3-phosphoethanolamine octadec-11-enoyl + H2O <=> H+ + Glycerophosphoethanolamine + octadecenoate  (c0bf)
   Genes: fig|6666666.1032887.peg.2854

478. Lysophospholipase L2 (2-acylglycerophosphoethanolamine, n-C18:0), EC 3.1.1.5
   2-Acyl-sn-glycero-3-phosphoethanolamine (n-C18:0) + H2O <=> H+ + Glycerophosphoethanolamine + ocdca  (c0bf)
   Genes: fig|6666666.1032887.peg.2854

479. Lysophospholipase L1 (2-acylglycerophosphoethanolamine, n-C14:0) (periplasm), EC 3.1.1.5
   1-Acyl-sn-glycero-3-phosphoethanolamine tetradecanoyl + H2O <=> H+ + Glycerophosphoethanolamine + Myristic acid  (c0bf)
   Genes: fig|6666666.1032887.peg.2854

480. Lysophospholipase L1 (2-acylglycerophosphoethanolamine, n-C12:0) (periplasm), EC 3.1.1.5
   1-Acyl-sn-glycero-3-phosphoethanolamine dodecanoyl + H2O <=> H+ + Glycerophosphoethanolamine + ddca  (c0bf)
   Genes: fig|6666666.1032887.peg.2854

481. Lysophospholipase L1 (2-acylglycerophosphoethanolamine, n-C16:0) (periplasm), EC 3.1.1.5
   1-Acyl-sn-glycero-3-phosphoethanolamine hexadecanoyl + H2O <=> H+ + Palmitate + Glycerophosphoethanolamine  (c0bf)
   Genes: fig|6666666.1032887.peg.2854

482. Lysophospholipase L1 (2-acylglycerophosphoglycerol, n-C16:0) (periplasm), EC 3.1.1.5
   1-Acyl-sn-glycero-3-phosphoglycerol hexadecanoyl + H2O <=> H+ + Palmitate + Glycerophosphoglycerol  (c0bf)
   Genes: fig|6666666.1032887.peg.2854